Pathway: Mismatch repair - Klebsiella pneumoniae subsp. pneumoniae HS11286
KEGG pathway kpm03430
Organism: Klebsiella pneumoniae subsp. pneumoniae HS11286 (Prokaryotes > Bacteria > Enterobacteria > Klebsiella)
Genes are placed on KEGG's reference pathway by orthology. The organism may not use every step.
Class: Genetic Information Processing > Replication and repair

DNA mismatch repair (MMR) is a highly conserved biological pathway that plays a key role in maintaining genomic stability. MMR corrects DNA mismatches generated during DNA replication, thereby preventing mutations from becoming permanent in dividing cells. MMR also suppresses homologous recombination and was recently shown to play a role in DNA damage signaling. Defects in MMR are associated with genome-wide instability, predisposition to certain types of cancer including HNPCC, resistance to certain chemotherapeutic agents, and abnormalities in meiosis and sterility in mammalian systems. The Escherichia coli MMR pathway has been extensively studied and is well characterized. In E. coli, the mismatch-activated MutS-MutL-ATP complex licenses MutH to incise the nearest unmethylated GATC sequence. UvrD and an exonuclease generate a gap. This gap is filled by pol III and DNA ligase. The GATC sites are then methylated by Dam. Several human MMR proteins have been identified based on their homology to E. coli MMR proteins. These include human homologs of MutS and MutL. Although E. coli MutS and MutL proteins are homodimers, human MutS and MutL homologs are heterodimers. The role of hemimethylated dGATC sites as a signal for strand discrimination is not conserved from E. coli to human. Human MMR is presumed to be nick-directed in vivo, and is thought to discriminate daughter and template strands using a strand-specific nick.

## Genes
* KPHS_41690: DNA mismatch repair protein [K03555]
* KPHS_04140: DNA mismatch repair protein [K03572]
* KPHS_43040: DNA mismatch repair protein [K03573]
* KPHS_01570: DNA-dependent helicase II [K03657; EC 5.6.2.4]
* KPHS_35300: exodeoxyribonuclease I [K01141; EC 3.1.11.1]
* KPHS_39100: exodeoxyribonuclease VII large subunit [K03601; EC 3.1.11.6]
* KPHS_11140: exodeoxyribonuclease VII small subunit [K03602; EC 3.1.11.6]
* KPHS_33770: exodeoxyribonuclease X [K10857; EC 3.1.11.-]
* KPHS_43880: ssDNA exonuclease RecJ [K07462; EC 3.1.-.-]
* KPHS_02830: single-strand DNA-binding protein [K03111]
* KPHS_p201320: single-strand binding protein [K03111]
* KPHS_09310: DNA polymerase III subunit alpha [K02337; EC 2.7.7.7]
* KPHS_p100140: putative DNA polymerase III alpha subunit [K02337; EC 2.7.7.7]
* KPHS_52770: DNA polymerase III subunit beta [K02338; EC 2.7.7.7]
* KPHS_11970: DNA polymerase III subunits gamma and tau [K02343; EC 2.7.7.7]
* KPHS_15110: DNA polymerase III subunit delta [K02340; EC 2.7.7.7]
* KPHS_19760: DNA polymerase III subunit delta' [K02341; EC 2.7.7.7]
* KPHS_09570: DNA polymerase III [K02342; EC 2.7.7.7]
* KPHS_p101220: hypothetical protein [K02342; EC 2.7.7.7]
* KPHS_33760: DNA polymerase III subunit theta [K02345; EC 2.7.7.7]
* KPHS_p201400: hypothetical protein [K02345; EC 2.7.7.7]
* KPHS_05170: DNA polymerase III subunit chi [K02339; EC 2.7.7.7]
* KPHS_06810: DNA polymerase III subunit psi [K02344; EC 2.7.7.7]
* KPHS_38240: NAD-dependent DNA ligase LigA [K01972; EC 6.5.1.2]
* KPHS_51610: DNA ligase [K01972; EC 6.5.1.2]
* KPHS_49100: DNA adenine methylase [K06223; EC 2.1.1.72]
